Path2Models BMID000000141881: Cysteine and methionine metabolism
Organism: Brucella abortus biovar 1 (strain 9-941)
34 reactions and 30 genes.
The model assigns no subsystems; reactions are grouped by the KEGG pathway of their KEGG reaction, so a group may be only a fragment of its pathway. Arrows are two-way because the pipeline did not curate directions.

reaction | equation | compartment | EC | gene rule | PMID
ATP:L-aspartate 4-phosphotransferase | ATP + L-aspartate(1-) ⇌ 4-phosphonato-L-aspartic acid(2-) + ADP | intracellular | 2.7.2.4 | BruAb1_1850 or MetaCyc_GJC2_1897_MONOMER | -
L-Aspartate-4-semialdehyde:NADP+ oxidoreductase (phosphorylating) | H(+) + 4-phosphonato-L-aspartic acid(2-) + NADPH ⇌ L-aspartate 4-semialdehyde + NADP(+) + phosphate | intracellular | 1.2.1.11 | BruAb2_0345 or MetaCyc_GJC2_2555_MONOMER | -
L-Homoserine:NAD+ oxidoreductase | H(+) + NADH(2-) + L-aspartate 4-semialdehyde ⇌ L-homoserine zwitterion + NAD(+) | intracellular | 1.1.1.3 | BruAb1_1275 | -
L-homoserine:NADP+ oxidoreductase | H(+) + L-aspartate 4-semialdehyde + NADPH ⇌ L-homoserine zwitterion + NADP(+) | intracellular | 1.1.1.3 | BruAb1_1275 or MetaCyc_GJC2_1300_MONOMER | -
Succinyl-CoA:L-homoserine O-succinyltransferase | CoA + O-succinyl-L-homoserinate(1-) ⇌ L-homoserine zwitterion + succinyl-CoA(5-) | intracellular | 2.3.1.46 | BruAb2_0737 | -
Acetyl-CoA:L-homoserine O-acetyltransferase | CoA + O-acetyl-L-homoserine zwitterion ⇌ acetyl-CoA(4-) + L-homoserine zwitterion | intracellular | 2.3.1.31 | - | -
acetyl-CoA:L-serine O-acetyltransferase | CoA + O-acetyl-L-serine zwitterion ⇌ acetyl-CoA(4-) + L-serine | intracellular | 2.3.1.30 | BruAb1_1265 or MetaCyc_GJC2_1290_MONOMER | -
L-serine hydro-lyase (adding homocysteine; L-cystathionine-forming) | H2O + L-cystathionine dizwitterion ⇌ homocysteine zwitterion + L-serine | intracellular | 4.2.1.22 | MetaCyc_GJC2_1078_MONOMER | -
O4-succinyl-L-homoserine:hydrogen sulfide S-(3-amino-3-carboxypropyl)transferase | O-succinyl-L-homoserinate(1-) + hydrogen sulfide ⇌ homocysteine zwitterion + succinate(2-) | intracellular | 2.5.1.-, 2.5.1.48, 4.2.99.9 | BruAb1_0331 or MetaCyc_GJC2_337_MONOMER | -
5-Methyltetrahydrofolate:L-homocysteine S-methyltransferase | L-methionine zwitterion + (6S)-5,6,7,8-tetrahydrofolate ⇌ homocysteine zwitterion + 5-methyltetrahydrofolate(2-) | intracellular | 2.1.1.13, 2.1.1.14 | BruAb1_0184 or MetaCyc_GJC2_186_MONOMER | -
L-cystathionine L-homocysteine-lyase (deaminating; pyruvate-forming) | H2O + L-cystathionine dizwitterion ⇌ homocysteine zwitterion + NH4(+) + pyruvate | intracellular | 4.4.1.8 | BruAb1_0756 or MetaCyc_GJC2_765_MONOMER | -
S-Adenosyl-L-homocysteine hydrolase | S-adenosyl-L-homocysteine + H2O ⇌ homocysteine zwitterion + adenosine | intracellular | 3.3.1.1 | BruAb1_2072 or MetaCyc_GJC2_2122_MONOMER | -
O-acetyl-L-homoserine:hydrogen sulfide S-(3-amino-3-carboxypropyl)transferase | O-acetyl-L-homoserine zwitterion + hydrogen sulfide ⇌ homocysteine zwitterion + acetate | intracellular | 2.5.1.49, 4.2.99.10, 4.2.99.8 | BruAb1_0807 or MetaCyc_GJC2_817_MONOMER | -
O3-acetyl-L-serine:hydrogen-sulfide 2-amino-2-carboxyethyltransferase | acetate + L-cysteine zwitterion ⇌ O-acetyl-L-serine zwitterion + hydrogen sulfide | intracellular | 2.5.1.47, 2.5.1.49, 2.5.1.65, 4.2.99.8 | BruAb1_0807 or BruAb1_1058 or MetaCyc_GJC2_1078_MONOMER | -
O3-Acetyl-L-serine acetate-lyase (adding hydrogen sulfide) | H(+) + S-sulfo-L-cysteine + acetate ⇌ trioxidosulfanidosulfate(1-) + O-acetyl-L-serine zwitterion | intracellular | 2.5.1.47, 2.5.1.48 | MetaCyc_GJC2_1078_MONOMER | -
3-Mercaptopyruvate:cyanide sulfurtransferase | pyruvate + trioxidosulfanidosulfate(1-) ⇌ 3-mercaptopyruvate + HSO(3)(-) | intracellular | 2.8.1.2 | BruAb1_1060 | -
L-cysteine:2-oxoglutarate aminotransferase | 2-oxoglutarate + L-cysteine zwitterion ⇌ 3-mercaptopyruvate + glutamate(1-) | intracellular | 2.6.1.1 | BruAb1_1488 | -
L-Cysteine:2-oxoglutarate aminotransferase | 2-oxoglutarate + L-cysteine zwitterion ⇌ 3-mercaptopyruvate + L-glutamate | intracellular | 2.6.1.1, 2.6.1.3 | BruAb1_1488 | -
L-cysteate:2-oxoglutarate aminotransferase | 2-oxoglutarate + L-cysteate(1-) ⇌ 3-sulfonatopyruvate(2-) + L-glutamate | intracellular | 2.6.1.1 | BruAb1_1488 or MetaCyc_GJC2_1519_MONOMER | -
3-sulfino-L-alanine:2-oxoglutarate aminotransferase | 2-oxoglutarate + 3-sulfino-L-alanine ⇌ 3-sulfinyl-pyruvate + L-glutamate | intracellular | 2.6.1.-, 2.6.1.1 | BruAb1_1488 | -
O-acetyl-L-homoserine acetate-lyase (L-homocysteine forming) | H(+) + thioredoxin + trioxidosulfanidosulfate(1-) + O-acetyl-L-homoserine zwitterion ⇌ homocysteine zwitterion + thioredoxin disulfide + acetate + HSO(3)(-) | intracellular | 2.5.1.49 | BruAb1_0807 | -
S-Adenosyl-L-methionine:L-homocysteine S-methyltransferase | H(+) + S-adenosyl-L-homocysteine + L-methionine zwitterion ⇌ homocysteine zwitterion + S-adenosyl-L-methionine | intracellular | 2.1.1.-, 2.1.1.10 | BruAb1_0184 | -
ATP:L-methionine S-adenosyltransferase | H2O + ATP + L-methionine zwitterion ⇌ diphosphate(3-) + S-adenosyl-L-methionine + phosphate | intracellular | 2.5.1.6 | BruAb1_2133 or MetaCyc_GJC2_2183_MONOMER | -
Trimethylaminoacetate:L-homosysteine S-methyltransferase | homocysteine zwitterion + betaine ⇌ N,N-dimethylglycine zwitterion + L-methionine zwitterion | intracellular | 2.1.1.5 | BruAb1_0184 | -
L-methionine methanethiol-lyase (deaminating;2-oxobutanoate-forming) | H2O + L-methionine zwitterion ⇌ NH4(+) + 2-oxobutanoate + methanethiol | intracellular | 4.4.1.11 | BruAb1_1941 or MetaCyc_GJC2_1989_MONOMER | -
L-cystathionine cysteine-lyase (deaminating; 2-oxobutanoate-forming) | H2O + L-cystathionine dizwitterion ⇌ NH4(+) + 2-oxobutanoate + L-cysteine zwitterion | intracellular | 4.4.1.1 | MetaCyc_GJC2_1078_MONOMER | -
L-Cysteine hydrogen-sulfide-lyase (deaminating; pyruvate-forming) | H2O + L-cysteine zwitterion ⇌ H(+) + NH4(+) + pyruvate + hydrogen sulfide | intracellular | 4.1.99.1, 4.4.1.1, 4.4.1.8 | BruAb1_0756 | -
L-Cystine L-Cysteine-lyase (deaminating) | H2O + L-cystine zwitterion ⇌ NH4(+) + pyruvate + 3-disulfanyl-L-alanine zwitterion | intracellular | 4.4.1.1, 4.4.1.8 | BruAb1_0756 | -
O-Succinyl-L-homoserine succinate-lyase (adding cysteine) | H(+) + succinate(2-) + L-cystathionine dizwitterion ⇌ L-cysteine zwitterion + O-succinyl-L-homoserinate(1-) | intracellular | 2.5.1.48, 4.2.99.9 | MetaCyc_GJC2_765_MONOMER | -
5-Methyltetrahydropteroyltri-L-glutamate:L-homocysteine S-methyltransferase | homocysteine zwitterion + 5-methyltetrahydropteroyltri-L-glutamate(4-) ⇌ tetrahydropteroyltri-L-glutamate(4-) + L-methionine zwitterion | intracellular | 2.1.1.14 | BruAb1_0184 | -
S-(5-deoxy-D-ribos-5-yl)-L-homocysteine homocysteine-lyase [(4S)-4,5-dihydroxypentan-2,3-dione-forming] | homocysteine zwitterion + (S)-4,5-dihydroxypentane-2,3-dione ⇌ S-(5-deoxy-D-ribos-5-yl)-L-homocysteine zwitterion | intracellular | 4.4.1.21 | - | -
S-Adenosyl-L-homocysteine homocysteinylribohydrolase | adenine + S-(5-deoxy-D-ribos-5-yl)-L-homocysteine zwitterion ⇌ S-adenosyl-L-homocysteine + H2O | intracellular | 3.2.2.9 | BruAb2_0822 or MetaCyc_GJC2_3039_MONOMER | -
Methylthioadenosine methylthioribohydrolase | adenine + 5-S-methyl-5-thio-alpha-D-ribofuranose ⇌ 5'-S-methyl-5'-thioadenosine + H2O | intracellular | 3.2.2.16, 3.2.2.9 | BruAb2_0822 | -
5-Methylthio-5-deoxy-D-ribose-1-phosphate ketol-isomerase | S-methyl-5-thio-alpha-D-ribose 1-phosphate(2-) ⇌ S-methyl-5-thio-D-ribulose 1-phosphate(2-) | intracellular | 5.3.1.23 | - | -

Genes: BruAb1_1850, MetaCyc_GJC2_1897_MONOMER, BruAb2_0345, MetaCyc_GJC2_2555_MONOMER, BruAb1_1275, MetaCyc_GJC2_1300_MONOMER, BruAb1_0331, MetaCyc_GJC2_337_MONOMER, BruAb2_0822, BruAb1_0184, MetaCyc_GJC2_186_MONOMER, BruAb1_0756, MetaCyc_GJC2_765_MONOMER, BruAb1_2133, MetaCyc_GJC2_2183_MONOMER, BruAb1_2072, MetaCyc_GJC2_2122_MONOMER, MetaCyc_GJC2_3039_MONOMER, BruAb1_1941, MetaCyc_GJC2_1989_MONOMER, BruAb1_0807, BruAb1_1058, MetaCyc_GJC2_1078_MONOMER, BruAb1_1265, MetaCyc_GJC2_1290_MONOMER, BruAb1_1488, MetaCyc_GJC2_1519_MONOMER, BruAb1_1060, BruAb2_0737, MetaCyc_GJC2_817_MONOMER